One subsystem of 1796620.0 (lanl/friendlyNets), a genome-scale metabolic model of Acutalibacter muris: 11 reactions and 7 genes.
The model file names no subsystems; reactions are grouped by the subsystem or pathway that their identifiers have in BiGG, VMH, KEGG or MetaCyc, so a group may be only a fragment of its pathway.

reaction | equation | compartment | EC | gene rule | PMID
Nicotinamide ribonucleotide phosphohydrolase | Nicotinamide ribonucleotide + H2O -> N-Ribosylnicotinamide + Phosphate | cytosol | 3.1.3.5 | WP_066539286.1 | -
N-Ribosylnicotinamide:orthophosphate ribosyltransferase | Phosphate + N-Ribosylnicotinamide <-> Nicotinamide + H+ + Ribose 1-phosphate | cytosol | 2.4.2.1 | WP_066540266.1 | -
Nicotinate D-ribonucleoside:orthophosphate ribosyltransferase | Phosphate + Nicotinate D-ribonucleoside <-> H+ + Niacin + Ribose 1-phosphate | cytosol | 2.4.2.1 | WP_066540266.1 | -
nicotinic acid mononucleotide pyrophosphorylase | Niacin + H2O + ATP + PRPP -> ADP + Phosphate + PPi + H+ + Nicotinate ribonucleotide | cytosol | 2.4.2.11, 6.3.4.21 | WP_084384148.1 | -
Nicotinate D-ribonucleotide phosphohydrolase | Nicotinate ribonucleotide + H2O -> Nicotinate D-ribonucleoside + Phosphate | cytosol | 3.1.3.5 | WP_066539286.1 | -
Nicotinamide-D-ribonucleotide amidohydrolase | H2O + Nicotinamide ribonucleotide <-> NH3 + Nicotinate ribonucleotide | cytosol | 3.5.1.42 | WP_066536609.1 | -
ATP:nicotinamide-nucleotide adenylyltransferase | ATP + Nicotinate ribonucleotide <-> Deamido-NAD + PPi | cytosol | 2.7.7.1, 2.7.7.18 | WP_066539176.1 | -
deamido-NAD+:ammonia ligase (AMP-forming) | ATP + NH3 + Deamido-NAD -> NAD + PPi + AMP + 2 H+ | cytosol | 6.3.1.5, 6.3.5.1 | WP_066536594.1 | -
Nicotinate D-ribonucleotide:diphosphate phosphoribosyltransferase | PPi + Nicotinate ribonucleotide <-> PRPP + Niacin | cytosol | 2.4.2.11 | WP_084384148.1 | -
ATP:nicotinamide-nucleotide adenylyltransferase | ATP + Nicotinamide ribonucleotide -> NAD + PPi | cytosol | 2.7.7.1, 2.7.7.18 | WP_066539176.1 | -
ATP:NAD+ 2'-phosphotransferase | ATP + NAD -> NADP + ADP + H+ | cytosol | 2.7.1.23 | WP_066541135.1 | -

Genes: WP_066539286.1, WP_066536609.1, WP_066539176.1, WP_066540266.1, WP_084384148.1, WP_066541135.1, WP_066536594.1

Subsystem: Nicotinate and nicotinamide metabolism